SRR9220579.asm1 (Gibbons-Lab/2021_microbiome_course_data): Carbohydrates and related molecules
Organism: an organism or community that the file does not name
19 reactions and 16 genes.
The model file names no subsystems; reactions are grouped by the subsystem or pathway that their identifiers have in BiGG, VMH, KEGG or MetaCyc, so a group may be only a fragment of its pathway.

- H2O + NAD+ + Propanal => 2 H+ + NADH + Propionate (n-C3:0) in the cytosol. Aldehyde dehydrogenase  propanal  NAD, encoded by k141_97_42.
- Aminoacetaldehyde C2H5NO + H2O + NAD+ => Glycine + 2 H+ + NADH in the cytosol. Aldehyde dehydrogenase  aminoacetaldehyde  NAD, encoded by k141_97_42.
- H2O + NAD+ + Pentanal => 2 H+ + NADH + Pentanoate in the cytosol. Aldehyde dehydrogenase  pentanal  NAD (EC 1.2.1.19, 1.2.1.24, 1.2.1.3), encoded by k141_97_42.
- H2O + Hexanal + NAD+ => 2 H+ + Hexanoate (n-C6:0) + NADH in the cytosol. Aldehyde dehydrogenase  hexanal  NAD (EC 1.2.1.3, 1.2.1.36, 1.2.1.48, 1.2.1.5), encoded by k141_97_42.
- L-Arabinose + H+ + NADPH <=> L Arabinitol + NADP+ in the cytosol. Arabinose reductase (EC 1.1.1.2, 1.1.1.21), encoded by k141_953_24.
- Cellobiose + H2O => 2 D-Glucose in the extracellular space. Beta glucosidase  cellobiose (EC 3.2.1.21, 3.2.1.74), encoded by k141_200_25 or k141_333_10.
- H2O + Alpha Methyl D glucoside => D-Glucose + Methanol in the extracellular space. Beta glucosidase  methyl alpha D glucoside (EC 3.2.1.21), encoded by k141_200_25.
- H2O + Beta Methylglucoside => D-Glucose + Methanol in the extracellular space. Beta glucosidase (EC 3.2.1.21), encoded by k141_200_25.
- D Galactarate => 5 Dehydro 4 deoxy D glucarate + H2O in the cytosol. Galactarate dehydratase (EC 4.2.1.42), encoded by k141_1515_12.
- 5 Dehydro 4 deoxy D glucarate => 2 Hydroxy 3 oxopropanoate + Pyruvate in the cytosol. 5 dehydro 4 deoxyglucarate aldolase (EC 4.1.2.20), no gene assigned.
- (R)-Glycerate + NAD+ <=> 2 Hydroxy 3 oxopropanoate + H+ + NADH in the cytosol. 2 hydroxy 3 oxopropionate reductase  NAD (EC 1.1.1.60), encoded by k141_1515_15.
- D-Glucarate => 5 Dehydro 4 deoxy D glucarate + H2O in the cytosol. Glucarate dehydratase (EC 4.2.1.40), encoded by k141_1584_90.
- 2 Glyoxylate + H+ => 2 Hydroxy 3 oxopropanoate + CO2 in the cytosol. Glyoxalate carboligase (EC 4.1.1.47), encoded by k141_918_5.
- 2-Inosose + ATP => ADP + Dihydroxyacetone phosphate + 2 H+ + Malonate semialdehyde in the cytosol. Inositol catabolic reactions  lumped, encoded by k141_1515_1.
- Alpha L Arabinan + 3 H2O => 3 L-Arabinose in the extracellular space. Alpha N arabinofuranosidase, encoded by k141_1252_1.
- Beta D glucose 6 phosphate <=> Beta D Glucose 1 phosphate in the cytosol. B phosphoglucomutase (EC 5.4.2.6), encoded by k141_138_33 or k141_97_54.
- H2O + Salicin 6-phosphate => 2 Hydroxymethyl phenol + D-Glucose 6-phosphate in the cytosol. Salicin 6 phosphate glucohydrolase (EC 3.2.1.86), encoded by k141_1322_5 or k141_333_10 or k141_697_95 or (k141_333_10 and k141_697_95).
- FADH2 [cytosol] + 2 H+ [extracellular space] + Menaquinone 7 [cytosol] => FAD [cytosol] + 2 H+ [cytosol] + Menaquinol 7 [cytosol]. Succinate dehydrogenase, encoded by k141_343_1.
- H+ + L-tartrate => CO2 + (R)-Glycerate in the cytosol. Tartrate decarboxylase (EC 4.1.1.73), encoded by k141_697_30.

Genes: k141_97_42, k141_953_24, k141_200_25, k141_333_10, k141_1515_12, k141_1584_90, k141_918_5, k141_1515_15, k141_1515_1, k141_1252_1, k141_138_33, k141_97_54, k141_1322_5, k141_697_95, k141_343_1, k141_697_30